Nucleotide interconversion in Cutibacterium acnes HL087PA2
Subsystem of AGORA2 Cutibacterium acnes HL087PA2, a genome-scale metabolic model of Cutibacterium acnes HL087PA2, version 2.01. It holds 72 reactions and 46 genes.

reaction | equation | compartment | EC | gene rule | PMID
23PDE2: 2,3-Cyclic UMP 3-nucleotidohydrolase | 2,3-cyclic UMP(1-) + H2O → 3-UMP(2-) + H+ | cytosol | 3.1.4.16 | HMPREF9580_RS10420 | -
23PDE4: 2,3-Cyclic CMP 3-nucleotidohydrolase | 2,3-Cyclic CMP + H2O → 3-cmp + H+ | cytosol | 3.1.4.16 | HMPREF9580_RS10420 | -
23PDE7: 2,3-Cyclic AMP 3-nucleotidohydrolase | 2,3-Cyclic AMP + H2O → 3-AMP(2-) + H+ | cytosol | 3.1.4.16 | HMPREF9580_RS10420 | -
23PDE9: 2,3-Cyclic GMP 3-nucleotidohydrolase | 2,3-Cyclic GMP + H2O → 3-GMP + H+ | cytosol | 3.1.4.16 | HMPREF9580_RS10420 | -
ADK1: Adenylate Kinase | AMP + ATP ⇌ 2 ADP | cytosol | 2.7.4.3 | 765082.3.126_17.peg | -
ADK3: Adentylate Kinase (GTP) | AMP + GTP ⇌ ADP + GDP | cytosol | 2.7.4.10, 2.7.4.4 | 765082.3.126_17.peg | -
ADNCYC: Adenylate Cyclase | ATP → 3,5-cyclic AMP(1-) + Diphosphate | cytosol | 4.6.1.1 | HMPREF9580_RS02100 or HMPREF9580_RS02100 | -
ADPRDP: ADPribose Diphosphatase | ADPribose + H2O → AMP + 2 H+ + alpha-D-Ribose 5-phosphate | cytosol | 3.6.1.13 | WP_002516495.1 or HMPREF9580_RS03485 | -
ADSS: Adenylosuccinate Synthase | L-aspartate + GTP + IMP → N6-(1,2-Dicarboxyethyl)-AMP + GDP + 2 H+ + phosphate | cytosol | 6.3.4.4 | 765082.3.519.peg | -
BPNT: 3, 5-Bisphosphate Nucleotidase | H2O + adenosine 3,5-bismonophosphate(4-) → AMP + phosphate | cytosol | 3.1.3.7, 3.1.3.97 | - | -
CYTDK1: ATPcytidine 5-Phosphotransferase | ATP + Cytidine → ADP + CMP + H+ | cytosol | 2.7.1.213, 2.7.1.48 | WP_032507657.1 | -
CYTDK2: cytidine kinase (GTP) | Cytidine + GTP → CMP + GDP + H+ | cytosol | 2.7.1.213, 2.7.1.48 | WP_032507657.1 | -
CYTK1: Cytidylate Kinase (CMP) | ATP + CMP ⇌ ADP + CDP | cytosol | 2.7.4.14, 2.7.4.25 | WP_002516760.1 or HMPREF9580_RS04350 | -
ADK5: adenylate kinase (CTP) | AMP + CTP ⇌ ADP + CDP | cytosol | - | 765082.3.126_17.peg | -
NDPK3: Nucleoside-Diphosphate Kinase (ATP:CDP) | ATP + CDP ⇌ ADP + CTP | cytosol | 2.7.4.6 | HMPREF9580_RS06185 or WP_002515614.1 | -
RNTR3: ribonucleoside-triphosphate reductase (CTP) | CTP + Reduced thioredoxin → dCTP + H2O + Oxidized thioredoxin | cytosol | 1.17.4.2 | HMPREF9580_RS09355 | -
ADK8: adenylate kinase (dCTP) | AMP + dCTP ⇌ ADP + dCDP | cytosol | - | 765082.3.126_17.peg | -
CYTK2: Cytidylate Kinase (dCMP) | ATP + dCMP ⇌ ADP + dCDP | cytosol | 2.7.4.13, 2.7.4.14, 2.7.4.25 | WP_002516760.1 or HMPREF9580_RS04350 | -
NDPK7: Nucleoside-Diphosphate Kinase (ATP:dCDP) | ATP + dCDP ⇌ ADP + dCTP | cytosol | 2.7.4.6 | HMPREF9580_RS06185 or WP_002515614.1 | -
RNDR3: Ribonucleoside-Diphosphate Reductase (CDP) | CDP + Reduced thioredoxin → dCDP + H2O + Oxidized thioredoxin | cytosol | 1.17.4.1 | HMPREF9580_RS09275 or HMPREF9580_RS09270 | -
DGK1: Deoxyguanylate Kinase (dGMP:ATP) | ATP + dGMP ⇌ ADP + dGDP | cytosol | 2.7.4.12, 2.7.4.13, 2.7.4.8 | (HMPREF9580_RS04440 or WP_002516820.1) or (WP_002516820.1 or HMPREF9580_RS04440) | -
ADK9: adenylate kinase (dGTP) | AMP + dGTP ⇌ ADP + dGDP | cytosol | - | 765082.3.126_17.peg | -
NDPK5: Nucleoside-Diphosphate Kinase (ATP:dGDP) | ATP + dGDP ⇌ ADP + dGTP | cytosol | 2.7.4.6 | HMPREF9580_RS06185 or WP_002515614.1 | -
NTPTP1: Nucleoside triphosphate tripolyhydrolase | dGTP + H2O → Deoxyguanosine + triphosphate(5-) | cytosol | 3.1.5.1 | WP_002529941.1 | -
ADK2: adenylate kinase (Inorganic triphosphate) | AMP + triphosphate(5-) ⇌ ADP + Diphosphate | cytosol | 2.7.4.3 | HMPREF9580_RS10585 or WP_002515951.1 | -
DURIK1: Deoxyuridine Kinase (ATP:Deoxyuridine) | ATP + Deoxyuridine → ADP + dUMP + H+ | cytosol | 2.7.1.145, 2.7.1.21 | WP_002518996.1 or HMPREF9580_RS05155 | -
TMDS: Thymidylate Synthase | dUMP + 5,10-Methylenetetrahydrofolate → 7,8-Dihydrofolate + dTMP | cytosol | 2.1.1.45 | 765082.3.301_20.peg | -
DTMPK: DTMP Kinase | ATP + dTMP → ADP + dTDP | cytosol | 2.7.4.12, 2.7.4.13, 2.7.4.9 | HMPREF9580_RS01835 or WP_002517149.1 | -
ADK10: adenylate kinase (dTTP) | AMP + dTTP ⇌ ADP + dTDP | cytosol | - | 765082.3.126_17.peg | -
NDPK4: Nucleoside-Diphosphate Kinase (ATP:dTDP) | ATP + dTDP ⇌ ADP + dTTP | cytosol | 2.7.4.6 | HMPREF9580_RS06185 or WP_002515614.1 | -
URIDK3: ATP:dUMP Phosphotransferase | ATP + dUMP ⇌ ADP + dUDP | cytosol | 3.2.1.18 | (HMPREF9580_RS04440 or WP_002516820.1) or WP_002517149.1 | -
ADK11: adenylate kinase (dUTP) | AMP + dUTP ⇌ ADP + dUDP | cytosol | - | 765082.3.126_17.peg | -
NDPK6: Nucleoside-Diphosphate Kinase (ATP:dUDP) | ATP + dUDP ⇌ ADP + dUTP | cytosol | 2.7.4.6 | HMPREF9580_RS06185 or WP_002515614.1 | -
DURIPP: Deoxyuridine Phosphorylase | Deoxyuridine + phosphate ⇌ 2-Deoxy-D-ribose 1-phosphate + uracil | cytosol | 2.4.2.1, 2.4.2.2, 2.4.2.3, 2.4.2.4 | HMPREF9580_RS11110 or WP_002519602.1 | -
IMPD: IMP Dehydrogenase | H2O + IMP + NAD+ → H+ + NADH + Xanthosine 5-phosphate | cytosol | 1.1.1.205 | 765082.3.55_19.peg | -
GMPS2: GMP Synthase | ATP + L-glutamine + H2O + Xanthosine 5-phosphate → AMP + L-glutamate + GMP + 2 H+ + Diphosphate | cytosol | 6.3.5.2 | 765082.3.59_18.peg or 765082.3.60_17.peg or 765082.3.696_17.peg | -
GK1: Guanylate Kinase (GMP:ATP) | ATP + GMP ⇌ ADP + GDP | cytosol | 2.7.4.8 | (WP_002516820.1 or HMPREF9580_RS04440) or (HMPREF9580_RS04440 or WP_002516820.1) | -
GK2: guanylate kinase (GMPdATP) | dATP + GMP ⇌ dADP + GDP | cytosol | 2.7.4.8 | WP_002516820.1 or HMPREF9580_RS04440 | -
ADK7: adenylate kinase (dATP) | AMP + dATP ⇌ ADP + dADP | cytosol | - | 765082.3.126_17.peg | -
NDPK8: Nucleoside-Diphosphate Kinase (ATP:dADP) | ATP + dADP ⇌ ADP + dATP | cytosol | 2.7.4.6 | HMPREF9580_RS06185 or WP_002515614.1 | -
r0345: ATP:AMP Phosphotransferase Ec:2.7.4.11 | ATP + dAMP(2-) ⇌ ADP + dADP | cytosol | 2.7.4.11 | WP_002515951.1 or HMPREF9580_RS10585 | -
NTD9: 5-Nucleotidase (GMP) | GMP + H2O → Guanosine + phosphate | cytosol | 3.1.3.5 | HMPREF9580_RS09160 or HMPREF9580_RS09155 | -
GNNUC: Guanosine ribohydrolase | Guanosine + H2O → Guanine + D-ribose | cytosol | 3.2.2.1 | HMPREF9580_RS09060 or WP_002519490.1 | -
r1384: Guanosine Aminohydrolase | Guanosine + H2O + H+ ⇌ Ammonium + xanthosine | cytosol | 3.5.4.15 | HMPREF9580_RS04755 or WP_002520514.1 | -
PUNP7: Purine-Nucleoside Phosphorylase (Xanthosine) | phosphate + xanthosine ⇌ alpha-D-Ribose 1-phosphate + Xanthine | cytosol | 2.4.2.-, 2.4.2.1 | HMPREF9580_RS11110 or WP_002519602.1 | -
PUNP1: Purine-Nucleoside Phosphorylase (Adenosine) | Adenosine + phosphate ⇌ Adenine + alpha-D-Ribose 1-phosphate | cytosol | 2.4.2.1 | HMPREF9580_RS11110 or WP_002519602.1 | -
XTSNH: Xanthosine hydrolase | H2O + xanthosine → D-ribose + Xanthine | cytosol | 3.2.2.8 | WP_002519490.1 or HMPREF9580_RS09060 | -
NTD10: 5-Nucleotidase (XMP) | H2O + Xanthosine 5-phosphate → phosphate + xanthosine | cytosol | 3.1.3.5 | HMPREF9580_RS09160 or HMPREF9580_RS09155 | -
INSH: Inosine hydrolase | H2O + Inosine → Hypoxanthine + D-ribose | cytosol | 3.2.2.8 | WP_002519490.1 or HMPREF9580_RS09060 | -
NDPK1: Nucleoside-Diphosphate Kinase (ATP:GDP) | ATP + GDP ⇌ ADP + GTP | cytosol | 2.7.4.6 | HMPREF9580_RS06185 or WP_002515614.1 | -
NDPK10: Nucleoside-Diphosphate Kinase (ATP:DIDP) | ATP + dIDP ⇌ ADP + dITP(4-) | cytosol | 2.7.4.6 | WP_002515614.1 | -
NDPK2: Nucleoside-Diphosphate Kinase (ATP:UDP) | ATP + UDP ⇌ ADP + UTP | cytosol | 2.7.4.6 | 765082.3.1063_16.peg | -
CTPS1: CTP Synthase (NH3) | ATP + Ammonium + UTP → ADP + CTP + 2 H+ + phosphate | cytosol | 6.3.4.2 | HMPREF9580_RS03480 or (WP_002516335.1 or HMPREF9580_RS09955) | -
CYTDK4: UTPcytidine 5-phosphotransferase | Cytidine + UTP → CMP + H+ + UDP | cytosol | 2.7.1.48 | WP_032507657.1 | -
RNTR4: ribonucleoside-triphosphate reductase (UTP) | Reduced thioredoxin + UTP → dUTP + H2O + Oxidized thioredoxin | cytosol | 1.17.4.2 | HMPREF9580_RS09355 | -
UTPATPT: Uridine triphosphate:AMP phosphotransferase | AMP + UTP ⇌ ADP + UDP | cytosol | 2.7.4.10 | 765082.3.126_17.peg | -
NPPH: ATP:nucleoside-phosphate phosphotransferase | ATP + Nucleoside phosphate ⇌ ADP + Nucleoside diphosphate | cytosol | - | WP_002516820.1 or HMPREF9580_RS04440 | -
NTD6: 5-Nucleotidase (dAMP) | dAMP(2-) + H2O → 2-deoxyadenosine + phosphate | cytosol | 3.1.3.5, 3.1.3.89 | HMPREF9580_RS09160 or HMPREF9580_RS09155 | -
DADA: Deoxyadenosine Deaminase | 2-deoxyadenosine + H2O + H+ → Deoxyinosine + Ammonium | cytosol | 3.5.4.4 | HMPREF9580_RS09815 or WP_002519568.1 | -
NTD7: 5-Nucleotidase (AMP) | AMP + H2O → Adenosine + phosphate | cytosol | 3.1.3.5 | HMPREF9580_RS09160 or HMPREF9580_RS09155 | -
ADNK1: Adenosine Kinase | Adenosine + ATP → ADP + AMP + H+ | cytosol | 2.7.1.20, 2.7.1.74 | HMPREF9580_RS06345 or WP_002519108.1 | -
NTD8: 5-Nucleotidase (dGMP) | dGMP + H2O → Deoxyguanosine + phosphate | cytosol | 3.1.3.5, 3.1.3.89 | HMPREF9580_RS09160 or HMPREF9580_RS09155 | -
RNDR1: Ribonucleoside-Diphosphate Reductase (ADP) | ADP + Reduced thioredoxin → dADP + H2O + Oxidized thioredoxin | cytosol | 1.17.4.1 | HMPREF9580_RS09275 or HMPREF9580_RS09270 | -
RNDR2: Ribonucleoside-Diphosphate Reductase (GDP) | GDP + Reduced thioredoxin → dGDP + H2O + Oxidized thioredoxin | cytosol | 1.17.4.1 | HMPREF9580_RS09275 or HMPREF9580_RS09270 | -
RNDR4: Ribonucleoside-Diphosphate Reductase (UDP) | Reduced thioredoxin + UDP → dUDP + H2O + Oxidized thioredoxin | cytosol | 1.17.4.1 | HMPREF9580_RS09275 or HMPREF9580_RS09270 | -
RNTR1: ribonucleoside-triphosphate reductase (ATP) | ATP + Reduced thioredoxin → dATP + H2O + Oxidized thioredoxin | cytosol | 1.17.4.2 | HMPREF9580_RS09355 | -
RNTR2: ribonucleoside-triphosphate reductase (GTP) | GTP + Reduced thioredoxin → dGTP + H2O + Oxidized thioredoxin | cytosol | 1.17.4.2 | HMPREF9580_RS09355 | -
SADT: Sulfate Adenylyltransferase | ATP + H+ + sulfate → 5-adenylyl sulfate(2-) + Diphosphate | cytosol | 2.7.7.4 | 765082.3.2293_11.peg or 765082.3.2295_4.peg | -
TMDK1: Thymidine Kinase (ATP:Thymidine) | ATP + Thymidine → ADP + dTMP + H+ | cytosol | 2.7.1.145, 2.7.1.21 | WP_002518996.1 or HMPREF9580_RS05155 | -
UMPK: UMP Kinase | ATP + UMP ⇌ ADP + UDP | cytosol | 2.7.4.14, 2.7.4.22, 2.7.4.4 | (HMPREF9580_RS10585 or WP_002515951.1) or (WP_002516820.1 or HMPREF9580_RS04440) | -
CYTDK3: ITPcytidine 5-phosphotransferase | Cytidine + ITP(3-) → CMP + H+ + IDP(3-) | cytosol | 2.7.4.14 | WP_002516760.1 or HMPREF9580_RS04350 | -
NDPK9: Nucleoside-Diphosphate Kinase (ATP:IDP) | ATP + IDP(3-) ⇌ ADP + ITP(3-) | cytosol | 2.7.4.6 | HMPREF9580_RS06185 or WP_002515614.1 | -

Genes: HMPREF9580_RS10420, 765082.3.126_17.peg, HMPREF9580_RS10585, WP_002515951.1, HMPREF9580_RS02100, HMPREF9580_RS06345, WP_002519108.1, WP_002516495.1, HMPREF9580_RS03485, 765082.3.519.peg, HMPREF9580_RS03480, WP_002516335.1, HMPREF9580_RS09955, WP_032507657.1, WP_002516760.1, HMPREF9580_RS04350, HMPREF9580_RS09815, WP_002519568.1, HMPREF9580_RS04440, WP_002516820.1, HMPREF9580_RS01835, WP_002517149.1, WP_002518996.1, HMPREF9580_RS05155, HMPREF9580_RS11110, WP_002519602.1, 765082.3.59_18.peg, 765082.3.60_17.peg, 765082.3.696_17.peg, HMPREF9580_RS09060, WP_002519490.1, 765082.3.55_19.peg, HMPREF9580_RS06185, WP_002515614.1, 765082.3.1063_16.peg, HMPREF9580_RS09160, HMPREF9580_RS09155, WP_002529941.1, HMPREF9580_RS09275, HMPREF9580_RS09270, HMPREF9580_RS09355, 765082.3.2293_11.peg, 765082.3.2295_4.peg, 765082.3.301_20.peg, HMPREF9580_RS04755, WP_002520514.1